Skeletal Muscle ['T1(81446)'] (ACabbia/tissueModels-distance): Transport, extracellular (part 4 of 4)
Organism: an organism or community that the file does not name
611 reactions and 142 genes.
The model file names no subsystems; reactions are grouped by the subsystem or pathway that their identifiers have in BiGG, VMH, KEGG or MetaCyc, so a group may be only a fragment of its pathway.

- Acetone [extracellular space] + proton [extracellular space] ⇌ Acetone [cytoplasm] + proton [cytoplasm]. acetone transport via proton symport, encoded by HGNC:10922 or HGNC:10924 or HGNC:10928.
- alpha-GalNAc-(1->3)-[alpha-Fuc-(1->2)]-beta-Gal-(1->3)-alpha-GalNAc-(1->3)-[alpha-Fuc-(1->2)]-beta-Gal-(1->4)-beta-GlcNAc-(1->3)-beta-Gal-(1->4)-beta-Glc-(1->1')-Cer [extracellular space] ⇌ alpha-GalNAc-(1->3)-[alpha-Fuc-(1->2)]-beta-Gal-(1->3)-alpha-GalNAc-(1->3)-[alpha-Fuc-(1->2)]-beta-Gal-(1->4)-beta-GlcNAc-(1->3)-beta-Gal-(1->4)-beta-Glc-(1->1')-Cer [cytoplasm]. blood group intracellular transport, no gene assigned.
- Type IIIAb [extracellular space] ⇌ Type IIIAb [cytoplasm]. blood group intracellular transport, no gene assigned.
- adenine [extracellular space] ⇌ adenine [cytoplasm]. adenine reversible transport, cytosol, encoded by HGNC:11004.
- adenosine [extracellular space] ⇌ adenosine [cytoplasm]. adenosine facilated transport in cytosol, encoded by HGNC:11003 or HGNC:11004.
- ADP-D-ribose(2-) [extracellular space] → ADP-D-ribose(2-) [cytoplasm]. ADPribose transport, encoded by HGNC:1667.
- androsterone 3-glucosiduronic acid [cytoplasm] + ATP(4-) [cytoplasm] + water [cytoplasm] → ADP(3-) [cytoplasm] + androsterone 3-glucosiduronic acid [extracellular space] + proton [cytoplasm] + hydrogenphosphate [cytoplasm]. glucuronidated compound transport, encoded by HGNC:51.
- androsterone [extracellular space] ⇌ androsterone [cytoplasm]. androsterone transport, no gene assigned.
- L-arabinose [extracellular space] ⇌ L-arabinose [cytoplasm]. L-arabinoase extracellular transport, no gene assigned.
- biotinate [extracellular space] + proton [extracellular space] ⇌ biotinate [cytoplasm] + proton [cytoplasm]. Biotin reversible transport via proton symport, encoded by HGNC:10922.
- ATP(4-) [cytoplasm] + 3',5'-cyclic AMP(1-) [cytoplasm] + water [cytoplasm] → ADP(3-) [cytoplasm] + 3',5'-cyclic AMP(1-) [extracellular space] + proton [cytoplasm] + hydrogenphosphate [cytoplasm]. cAMP transport (ATP-dependent), encoded by HGNC:14639 or HGNC:55 or HGNC:56.
- 3',5'-cyclic GMP(1-) [cytoplasm] + ATP(4-) [cytoplasm] + water [cytoplasm] → 3',5'-cyclic GMP(1-) [extracellular space] + ADP(3-) [cytoplasm] + proton [cytoplasm] + hydrogenphosphate [cytoplasm]. cGMP transport (ATP-dependent), encoded by HGNC:14639 or HGNC:55 or HGNC:56.
- choline [extracellular space] ⇌ choline [cytoplasm]. Choline uniport, encoded by HGNC:10966 or HGNC:10969.
- 2 chloride [extracellular space] + oxalate(2-) [cytoplasm] → 2 chloride [cytoplasm] + oxalate(2-) [extracellular space]. chloride transport via oxalate countertransport (2:1), encoded by HGNC:14472.
- (7Z,10Z,13Z,16Z,19Z)-docosapentaenoic acid [extracellular space] ⇌ (7Z,10Z,13Z,16Z,19Z)-docosapentaenoic acid [cytoplasm]. fatty acid transport via diffusion, no gene assigned.
- carbon monoxide [cytoplasm] ⇌ carbon monoxide [extracellular space]. CO transporter via diffusion, no gene assigned.
- cytosine [extracellular space] ⇌ cytosine [cytoplasm]. cytosine transport via facilated diffusion, encoded by HGNC:11004.
- hydrogen cyanide [extracellular space] ⇌ hydrogen cyanide [cytoplasm]. Cyanide transport via diffusion (extracellular to cytosol), no gene assigned.
- cytidine [extracellular space] ⇌ cytidine [cytoplasm]. cytidine facilated transport in cytosol, encoded by HGNC:11003 or HGNC:11004.
- (R)-3-aminoisobutyric acid [cytoplasm] → (R)-3-aminoisobutyric acid [extracellular space]. D-3-amino-isobutyrate transport, no gene assigned.
- 2'-deoxyadenosine [extracellular space] ⇌ 2'-deoxyadenosine [cytoplasm]. deoxyadenosine transport via diffusion, encoded by HGNC:11004.
- diglyceride [extracellular space] ⇌ diglyceride [cytoplasm]. diacylglycerol transport, no gene assigned.
- (4Z,7Z,10Z,13Z,16Z)-docosa-4,7,10,13,16-pentaenoic acid [extracellular space] ⇌ (4Z,7Z,10Z,13Z,16Z)-docosa-4,7,10,13,16-pentaenoic acid [cytoplasm]. fatty acid transport via diffusion, no gene assigned.
- 2'-deoxycytidine [extracellular space] ⇌ 2'-deoxycytidine [cytoplasm]. deoxycytidine transport via diffusion, encoded by HGNC:11004.
- glycochenodeoxycholate [extracellular space] ⇌ glycochenodeoxycholate [cytoplasm]. bile acid intracellular transport, no gene assigned.
- 2'-deoxyguanosine [extracellular space] ⇌ 2'-deoxyguanosine [cytoplasm]. deoyguanosine transport via diffusion, encoded by HGNC:11004.
- dehydroascorbide(1-) [extracellular space] ⇌ dehydroascorbide(1-) [cytoplasm]. dehydroascorbate transport (uniport), encoded by HGNC:11005 or HGNC:11007 or HGNC:11009.
- 2'-deoxyinosine [extracellular space] ⇌ 2'-deoxyinosine [cytoplasm]. deoxyinosine transport via diffusion, encoded by HGNC:11004.
- proton [extracellular space] + (R)-lactate [extracellular space] ⇌ proton [cytoplasm] + (R)-lactate [cytoplasm]. D-lactate transport via proton symport, encoded by HGNC:10922 or HGNC:10924 or HGNC:10928 or HGNC:16270.
- all-cis-icosa-8,11,14-trienoate [extracellular space] ⇌ all-cis-icosa-8,11,14-trienoate [cytoplasm]. fatty acid transport via diffusion, encoded by HGNC:10999.
- 2,6 dimethylheptanoyl carnitine [cytoplasm] ⇌ 2,6 dimethylheptanoyl carnitine [extracellular space]. 2,6 dimethylheptanoyl carnitine transport, no gene assigned.
- 2-deoxy-D-ribose [extracellular space] ⇌ 2-deoxy-D-ribose [cytoplasm]. deoxyribose transport via diffusion, no gene assigned.
- 2'-deoxyuridine [extracellular space] ⇌ 2'-deoxyuridine [cytoplasm]. deoxyuridine transport via diffusion, encoded by HGNC:11004.
- icosatetraenoic acid [extracellular space] ⇌ icosatetraenoic acid [cytoplasm]. fatty acid transport via diffusion, no gene assigned.
- elaidate [extracellular space] ⇌ elaidate [cytoplasm]. fatty acid transport via diffusion, encoded by HGNC:10996.
- ethanol [extracellular space] ⇌ ethanol [cytoplasm]. ethanol reversible transport, no gene assigned.
- iron(2+) [extracellular space] → iron(2+) [cytoplasm]. iron (II) transport, no gene assigned.
- D-fructose [extracellular space] ⇌ D-fructose [cytoplasm]. D-fructose transport in via uniport, encoded by HGNC:11006 or HGNC:11010 or HGNC:13445 or HGNC:13812 or HGNC:14239.
- Lea glycolipid [extracellular space] ⇌ Lea glycolipid [cytoplasm]. blood group intracellular transport, no gene assigned.
- alpha-Neu5Ac-(2->3)-beta-D-Gal (1->4)-[alpha-L-Fuc-(1->3)]-beta-D-GlcNAc-(1->3)-beta-D-Gal-(1->4)-beta-D-Glc-(1<->1')-Cer [extracellular space] ⇌ alpha-Neu5Ac-(2->3)-beta-D-Gal (1->4)-[alpha-L-Fuc-(1->3)]-beta-D-GlcNAc-(1->3)-beta-D-Gal-(1->4)-beta-D-Glc-(1<->1')-Cer [cytoplasm]. blood group intracellular transport, no gene assigned.
- alpha-L-Fuc-(1->2)-beta-D-Gal-(1->4)-[alpha-L-Fuc-(1->3)]-beta-D-GlcNAc-(1->3)-beta-D-Gal-(1->4)-beta-D-Glc-(1->1')-Cer [extracellular space] ⇌ alpha-L-Fuc-(1->2)-beta-D-Gal-(1->4)-[alpha-L-Fuc-(1->3)]-beta-D-GlcNAc-(1->3)-beta-D-Gal-(1->4)-beta-D-Glc-(1->1')-Cer [cytoplasm]. blood group intracellular transport, no gene assigned.
- Leb glycolipid [extracellular space] ⇌ Leb glycolipid [cytoplasm]. blood group intracellular transport, no gene assigned.
- Lacto-N-fucopentaosyl III ceramide [extracellular space] ⇌ Lacto-N-fucopentaosyl III ceramide [cytoplasm]. blood group intracellular transport, no gene assigned.
- fucosyl galactosylgloboside [cytoplasm] ⇌ fucosyl galactosylgloboside [extracellular space]. fucgalgbside hs transport, no gene assigned.
- (Gal)4 (Glc)1 (GlcNAc)2 (LFuc)1 (Cer)1 [extracellular space] ⇌ (Gal)4 (Glc)1 (GlcNAc)2 (LFuc)1 (Cer)1 [cytoplasm]. blood group intracellular transport, no gene assigned.
- alpha-D-Gal-(1->3)-beta-D-Gal-(1->4)-[alpha-L-Fuc-(1->3)]-beta-D-GlcNAc-(1->3)-[alpha-D-Gal-(1->3)-beta-D-Gal-(1->4)-[alpha-L-Fuc-(1->3)]-beta-D-GlcNAc-(1->6)]-beta-D-Gal-(1->4)-beta-D-GlcNAc-(1->3)-beta-D-Gal-(1->4)-beta-D-Glc-(1<->1')-Cer [extracellular space] ⇌ alpha-D-Gal-(1->3)-beta-D-Gal-(1->4)-[alpha-L-Fuc-(1->3)]-beta-D-GlcNAc-(1->3)-[alpha-D-Gal-(1->3)-beta-D-Gal-(1->4)-[alpha-L-Fuc-(1->3)]-beta-D-GlcNAc-(1->6)]-beta-D-Gal-(1->4)-beta-D-GlcNAc-(1->3)-beta-D-Gal-(1->4)-beta-D-Glc-(1<->1')-Cer [cytoplasm]. blood group intracellular transport, no gene assigned.
- D-galactose [extracellular space] ⇌ D-galactose [cytoplasm]. galactose transport (uniport), encoded by HGNC:11005 or HGNC:11006 or HGNC:11007 or HGNC:13444 or HGNC:13812.
- D-glucosamine [extracellular space] ⇌ D-glucosamine [cytoplasm]. glucosamine transport (uniport), encoded by HGNC:11005 or HGNC:11006 or HGNC:11009.
- glycocholate [extracellular space] ⇌ glycocholate [cytoplasm]. bile acid intracellular transport, no gene assigned.
- D-glucopyranose [endoplasmic reticulum] → D-glucopyranose [extracellular space]. glucose transport via membrane vesicle, no gene assigned.
- glycerate [cytoplasm] → glycerate [extracellular space]. L-glycerate export, no gene assigned.
- guanosine [extracellular space] ⇌ guanosine [cytoplasm]. guanosine facilated transport in cytosol, encoded by HGNC:11003 or HGNC:11004.
- alpha-Neu5Ac-(2->8)-alpha-Neu5Ac-(2->3)-beta-Gal-(1->3)-beta-GalNAc-(1->4)-[alpha-Neu5Ac-(2->3)]-beta-Gal-(1->4)-beta-Glc-(1<->1')-Cer [cytoplasm] ⇌ alpha-Neu5Ac-(2->8)-alpha-Neu5Ac-(2->3)-beta-Gal-(1->3)-beta-GalNAc-(1->4)-[alpha-Neu5Ac-(2->3)]-beta-Gal-(1->4)-beta-Glc-(1<->1')-Cer [extracellular space]. gt1a hs transport, no gene assigned.
- guanine [extracellular space] ⇌ guanine [cytoplasm]. Guanine transport, encoded by HGNC:11004.
- hydrogen peroxide [extracellular space] ⇌ hydrogen peroxide [cytoplasm]. hydrogen peroxide transport via diffusion, no gene assigned.
- water [extracellular space] ⇌ water [cytoplasm]. H2O transport via diffusion, encoded by HGNC:633 or HGNC:634 or HGNC:637 or HGNC:638 or HGNC:642 or HGNC:7103.
- cerotate [extracellular space] ⇌ cerotate [cytoplasm]. fatty acid transport via diffusion, no gene assigned.
- 4-hydroxyphenylacetate [cytoplasm] ⇌ 4-hydroxyphenylacetate [extracellular space]. hydroxyphenylacetate transport via diffusion, no gene assigned.
- margarate [extracellular space] ⇌ margarate [cytoplasm]. fatty acid transport via diffusion, no gene assigned.
- hypoxanthine [extracellular space] ⇌ hypoxanthine [cytoplasm]. Hypoxanthine transport, encoded by HGNC:11004.
- inosine [extracellular space] ⇌ inosine [cytoplasm]. Inosine transport (diffusion), encoded by HGNC:11003 or HGNC:11004.
- keratan sulfate II (core 2-linked) [Golgi apparatus] → keratan sulfate II (core 2-linked) [extracellular space]. keratan sulfate II (core2) transport, golgi to extracellular, no gene assigned.
- keratan sulfate II (core 4-linked) [Golgi apparatus] → keratan sulfate II (core 4-linked) [extracellular space]. keratan sulfate II (core4) transport, golgi to extracellular, no gene assigned.
- keratan sulfate I [Golgi apparatus] → keratan sulfate I [extracellular space]. keratan sulfate I transport, golgi to extracellular, no gene assigned.
- linoleate [extracellular space] ⇌ linoleate [cytoplasm]. Linoleic acid (n-C18:2) transport in via diffusion, encoded by HGNC:10999.
- alpha-linolenate [extracellular space] ⇌ alpha-linolenate [cytoplasm]. fatty acid transport via diffusion, encoded by HGNC:10999.
- gamma-linolenate [extracellular space] ⇌ gamma-linolenate [cytoplasm]. fatty acid transport via diffusion, encoded by HGNC:10999.
- 1-lysophosphatidylcholine [extracellular space] ⇌ 1-lysophosphatidylcholine [cytoplasm]. lysophosphatidylcholine transport, no gene assigned.
- monoglyceride [extracellular space] ⇌ monoglyceride [cytoplasm]. monoacylglycerol 2 transport, no gene assigned.
- ATP(4-) [cytoplasm] + water [cytoplasm] + L-Metanephrine [cytoplasm] → ADP(3-) [cytoplasm] + proton [cytoplasm] + L-Metanephrine [extracellular space] + hydrogenphosphate [cytoplasm]. metanephrine secretion via secretory vesicle (ATP driven), no gene assigned.
- N-Acetyl-beta-D-glucosaminyl-1,2-alpha-D-mannosyl-1,3-(N-acetyl-beta-D-glucosaminyl-1,2-alpha-D-mannosyl-1,6)-(N-acetyl-beta-D-glucosaminyl-1,4)-beta-D-mannosyl-1,4-N-acetyl-beta-D-glucosaminyl-R [Golgi apparatus] → N-Acetyl-beta-D-glucosaminyl-1,2-alpha-D-mannosyl-1,3-(N-acetyl-beta-D-glucosaminyl-1,2-alpha-D-mannosyl-1,6)-(N-acetyl-beta-D-glucosaminyl-1,4)-beta-D-mannosyl-1,4-N-acetyl-beta-D-glucosaminyl-R [extracellular space]. n2m2nmasn transport, Golgi to extracellular, no gene assigned.
- superoxide [cytoplasm] ⇌ superoxide [extracellular space]. superoxide anion transport via diffusion (extracellular), no gene assigned.
- dioxygen [extracellular space] ⇌ dioxygen [cytoplasm]. o2 transport (diffusion), no gene assigned.
- octanoate [extracellular space] ⇌ octanoate [cytoplasm]. Octanoate transport via diffusion, no gene assigned.
- ATP(4-) [cytoplasm] + water [cytoplasm] + phosphatidylethanolamine [extracellular space] → ADP(3-) [cytoplasm] + proton [cytoplasm] + phosphatidylethanolamine [cytoplasm] + hydrogenphosphate [cytoplasm]. phosphatidylethanolamine flippase, encoded by HGNC:13531 or HGNC:13542 or HGNC:45.
- phosphatidylethanolamine [extracellular space] ⇌ phosphatidylethanolamine [cytoplasm]. phosphatidylethanolamine transport, no gene assigned.
- phosphatidylglycerol(1-) [extracellular space] ⇌ phosphatidylglycerol(1-) [cytoplasm]. phosphatidylglycerol transport, no gene assigned.
- N(2)-phenylacetyl-L-glutaminate [cytoplasm] ⇌ N(2)-phenylacetyl-L-glutaminate [extracellular space]. PHEACGLN extracellular transport via diffusion, no gene assigned.
- phytanate [extracellular space] ⇌ phytanate [cytoplasm]. fatty acid transport via diffusion, no gene assigned.
- ATP(4-) [cytoplasm] + water [cytoplasm] + phosphatidyl-L-serine(1-) [extracellular space] → ADP(3-) [cytoplasm] + proton [cytoplasm] + hydrogenphosphate [cytoplasm] + phosphatidyl-L-serine(1-) [cytoplasm]. phosphatidylserine flippase, encoded by HGNC:13531 or HGNC:13542.
- phosphatidyl-L-serine(1-) [extracellular space] ⇌ phosphatidyl-L-serine(1-) [cytoplasm]. phosphatidylserine transport, no gene assigned.
- pentadecanoic acid [extracellular space] ⇌ pentadecanoic acid [cytoplasm]. fatty acid transport via diffusion, no gene assigned.
- pyridoxaminium(1+) [extracellular space] ⇌ pyridoxaminium(1+) [cytoplasm]. pyridoxamine transport via diffusion, no gene assigned.
- pyridoxine [extracellular space] ⇌ pyridoxine [cytoplasm]. pyridoxine transport via diffusion, no gene assigned.
- pyridoxal [extracellular space] ⇌ pyridoxal [cytoplasm]. Pyridoxal transport, no gene assigned.
- proton [extracellular space] + pyruvate [extracellular space] ⇌ proton [cytoplasm] + pyruvate [cytoplasm]. pyruvate reversible transport via proton symport, encoded by HGNC:10922 or HGNC:10924 or HGNC:10928.
- acetoacetate [cytoplasm] + pyruvate [extracellular space] ⇌ acetoacetate [extracellular space] + pyruvate [cytoplasm]. Major Facilitator(MFS) TCDB:2.A.1.13.1, encoded by HGNC:10922.
- acetoacetate [extracellular space] + proton [extracellular space] ⇌ acetoacetate [cytoplasm] + proton [cytoplasm]. acetoacetate transport via proton symport, encoded by HGNC:10922 or HGNC:10928.
- acetate [extracellular space] + acetoacetate [cytoplasm] ⇌ acetate [cytoplasm] + acetoacetate [extracellular space]. Major Facilitator(MFS) TCDB:2.A.1.13.1, encoded by HGNC:10922.
- 2-hydroxybutyric acid [cytoplasm] + acetate [extracellular space] ⇌ 2-hydroxybutyric acid [extracellular space] + acetate [cytoplasm]. Major Facilitator(MFS) TCDB:2.A.1.13.1, encoded by HGNC:10922.
- 2-hydroxybutyric acid [extracellular space] + proton [extracellular space] ⇌ 2-hydroxybutyric acid [cytoplasm] + proton [cytoplasm]. 2-hydroxybutyrate cotransport with proton, encoded by HGNC:10922 or HGNC:10924 or HGNC:10928.
- 2-hydroxybutyric acid [extracellular space] + acetoacetate [cytoplasm] ⇌ 2-hydroxybutyric acid [cytoplasm] + acetoacetate [extracellular space]. Major Facilitator(MFS) TCDB:2.A.1.13.1, encoded by HGNC:10922.
- 2-hydroxybutyric acid [cytoplasm] + pyruvate [extracellular space] ⇌ 2-hydroxybutyric acid [extracellular space] + pyruvate [cytoplasm]. Major Facilitator(MFS) TCDB:2.A.1.13.1, encoded by HGNC:10922.
- 2-hydroxybutyric acid [cytoplasm] + formate [extracellular space] ⇌ 2-hydroxybutyric acid [extracellular space] + formate [cytoplasm]. Major Facilitator(MFS) TCDB:2.A.1.13.1, encoded by HGNC:10922.
- 2-hydroxybutyric acid [cytoplasm] + propionate [extracellular space] ⇌ 2-hydroxybutyric acid [extracellular space] + propionate [cytoplasm]. Major Facilitator(MFS) TCDB:2.A.1.13.1, encoded by HGNC:10922.
- 2-hydroxybutyric acid [cytoplasm] + (S)-lactate [extracellular space] ⇌ 2-hydroxybutyric acid [extracellular space] + (S)-lactate [cytoplasm]. Major Facilitator(MFS) TCDB:2.A.1.13.1, encoded by HGNC:10922.
- 2-hydroxybutyric acid [cytoplasm] + butyrate [extracellular space] ⇌ 2-hydroxybutyric acid [extracellular space] + butyrate [cytoplasm]. Major Facilitator(MFS) TCDB:2.A.1.13.1, encoded by HGNC:10922.
- 2-hydroxybutyric acid [cytoplasm] + (R)-3-hydroxybutyrate [extracellular space] ⇌ 2-hydroxybutyric acid [extracellular space] + (R)-3-hydroxybutyrate [cytoplasm]. Major Facilitator(MFS) TCDB:2.A.1.13.1, encoded by HGNC:10922.
- (R)-3-hydroxybutyrate [cytoplasm] + pyruvate [extracellular space] ⇌ (R)-3-hydroxybutyrate [extracellular space] + pyruvate [cytoplasm]. Major Facilitator(MFS) TCDB:2.A.1.13.1, encoded by HGNC:10922.
- acetate [extracellular space] + (R)-3-hydroxybutyrate [cytoplasm] ⇌ acetate [cytoplasm] + (R)-3-hydroxybutyrate [extracellular space]. Major Facilitator(MFS) TCDB:2.A.1.13.1, encoded by HGNC:10922.
- acetate [cytoplasm] + pyruvate [extracellular space] ⇌ acetate [extracellular space] + pyruvate [cytoplasm]. Major Facilitator(MFS) TCDB:2.A.1.13.1, encoded by HGNC:10922.
- acetate [extracellular space] + formate [cytoplasm] ⇌ acetate [cytoplasm] + formate [extracellular space]. Major Facilitator(MFS) TCDB:2.A.1.13.1, encoded by HGNC:10922.
- acetate [extracellular space] + propionate [cytoplasm] ⇌ acetate [cytoplasm] + propionate [extracellular space]. Major Facilitator(MFS) TCDB:2.A.1.13.1, encoded by HGNC:10922.
- acetate [extracellular space] + (S)-lactate [cytoplasm] ⇌ acetate [cytoplasm] + (S)-lactate [extracellular space]. Major Facilitator(MFS) TCDB:2.A.1.13.1, encoded by HGNC:10922.
- acetate [extracellular space] + butyrate [cytoplasm] ⇌ acetate [cytoplasm] + butyrate [extracellular space]. Major Facilitator(MFS) TCDB:2.A.1.13.1, encoded by HGNC:10922.
- butyrate [extracellular space] + proton [extracellular space] ⇌ butyrate [cytoplasm] + proton [cytoplasm]. Butyrate transport via proton symport, reversible, encoded by HGNC:10922.
- butyrate [cytoplasm] + pyruvate [extracellular space] ⇌ butyrate [extracellular space] + pyruvate [cytoplasm]. Major Facilitator(MFS) TCDB:2.A.1.13.1, encoded by HGNC:10922.
- butyrate [cytoplasm] + formate [extracellular space] ⇌ butyrate [extracellular space] + formate [cytoplasm]. Major Facilitator(MFS) TCDB:2.A.1.13.1, encoded by HGNC:10922.
- butyrate [cytoplasm] + propionate [extracellular space] ⇌ butyrate [extracellular space] + propionate [cytoplasm]. Major Facilitator(MFS) TCDB:2.A.1.13.1, encoded by HGNC:10922.
- acetoacetate [extracellular space] + butyrate [cytoplasm] ⇌ acetoacetate [cytoplasm] + butyrate [extracellular space]. Major Facilitator(MFS) TCDB:2.A.1.13.1, encoded by HGNC:10922.
- acetoacetate [cytoplasm] + formate [extracellular space] ⇌ acetoacetate [extracellular space] + formate [cytoplasm]. Major Facilitator(MFS) TCDB:2.A.1.13.1, encoded by HGNC:10922.
- acetoacetate [cytoplasm] + propionate [extracellular space] ⇌ acetoacetate [extracellular space] + propionate [cytoplasm]. Major Facilitator(MFS) TCDB:2.A.1.13.1, encoded by HGNC:10922.
- acetoacetate [cytoplasm] + (S)-lactate [extracellular space] ⇌ acetoacetate [extracellular space] + (S)-lactate [cytoplasm]. Major Facilitator(MFS) TCDB:2.A.1.13.1, encoded by HGNC:10922.
- acetoacetate [extracellular space] + (R)-3-hydroxybutyrate [cytoplasm] ⇌ acetoacetate [cytoplasm] + (R)-3-hydroxybutyrate [extracellular space]. Major Facilitator(MFS) TCDB:2.A.1.13.1, encoded by HGNC:10922.
- (R)-3-hydroxybutyrate [cytoplasm] + formate [extracellular space] ⇌ (R)-3-hydroxybutyrate [extracellular space] + formate [cytoplasm]. Major Facilitator(MFS) TCDB:2.A.1.13.1, encoded by HGNC:10922.
- (R)-3-hydroxybutyrate [cytoplasm] + propionate [extracellular space] ⇌ (R)-3-hydroxybutyrate [extracellular space] + propionate [cytoplasm]. Major Facilitator(MFS) TCDB:2.A.1.13.1, encoded by HGNC:10922.
- (R)-3-hydroxybutyrate [cytoplasm] + (S)-lactate [extracellular space] ⇌ (R)-3-hydroxybutyrate [extracellular space] + (S)-lactate [cytoplasm]. Major Facilitator(MFS) TCDB:2.A.1.13.1, encoded by HGNC:10922.
- (R)-3-hydroxybutyrate [cytoplasm] + butyrate [extracellular space] ⇌ (R)-3-hydroxybutyrate [extracellular space] + butyrate [cytoplasm]. Major Facilitator(MFS) TCDB:2.A.1.13.1, encoded by HGNC:10922.
- butyrate [cytoplasm] + (S)-lactate [extracellular space] ⇌ butyrate [extracellular space] + (S)-lactate [cytoplasm]. Major Facilitator(MFS) TCDB:2.A.1.13.1, encoded by HGNC:10922.
- proton [extracellular space] + (S)-lactate [extracellular space] ⇌ proton [cytoplasm] + (S)-lactate [cytoplasm]. L-lactate reversible transport via proton symport, encoded by HGNC:10922 or HGNC:10924 or HGNC:10928 or HGNC:16270.
- (S)-lactate [cytoplasm] + pyruvate [extracellular space] ⇌ (S)-lactate [extracellular space] + pyruvate [cytoplasm]. Major Facilitator(MFS) TCDB:2.A.1.13.1, encoded by HGNC:10922.
- formate [extracellular space] + (S)-lactate [cytoplasm] ⇌ formate [cytoplasm] + (S)-lactate [extracellular space]. Major Facilitator(MFS) TCDB:2.A.1.13.1, encoded by HGNC:10922.
- formate [cytoplasm] + pyruvate [extracellular space] ⇌ formate [extracellular space] + pyruvate [cytoplasm]. Major Facilitator(MFS) TCDB:2.A.1.13.1, encoded by HGNC:10922.
- formate [extracellular space] + propionate [cytoplasm] ⇌ formate [cytoplasm] + propionate [extracellular space]. Major Facilitator(MFS) TCDB:2.A.1.13.1, encoded by HGNC:10922.
- propionate [cytoplasm] + pyruvate [extracellular space] ⇌ propionate [extracellular space] + pyruvate [cytoplasm]. Major Facilitator(MFS) TCDB:2.A.1.13.1, encoded by HGNC:10922.
- (S)-lactate [cytoplasm] + propionate [extracellular space] ⇌ (S)-lactate [extracellular space] + propionate [cytoplasm]. Major Facilitator(MFS) TCDB:2.A.1.13.1, encoded by HGNC:10922.
- D-ribose [extracellular space] ⇌ D-ribose [cytoplasm]. ribose transport via diffusion, no gene assigned.
- proton [extracellular space] + D-ribose [extracellular space] → proton [cytoplasm] + D-ribose [cytoplasm]. ribose transport in via proton symporter, no gene assigned.
- PA6 [Golgi apparatus] → PA6 [extracellular space]. s2l2fn2m2masn transport, Golgi to extracellular, no gene assigned.
- sphinganine 1-phosphate(1-) [cytoplasm] ⇌ sphinganine 1-phosphate(1-) [extracellular space]. sph1p transport, no gene assigned.
- sphingosine 1-phosphate(1-) [cytoplasm] ⇌ sphingosine 1-phosphate(1-) [extracellular space]. sphingosine-1-phosphate transport, no gene assigned.
- all-cis-octadeca-6,9,12,15-tetraenoic acid [extracellular space] ⇌ all-cis-octadeca-6,9,12,15-tetraenoic acid [cytoplasm]. fatty acid transport via diffusion, no gene assigned.
- taurocholate [extracellular space] ⇌ taurocholate [cytoplasm]. bile acid intracellular transport, no gene assigned.
- thiocyanate [cytoplasm] → thiocyanate [extracellular space]. Thiocyanate transport via diffusion (cytosol to extracellular), no gene assigned.
- (6Z,9Z,12Z,15Z,18Z,21Z)-tetracosahexaenoate [extracellular space] ⇌ (6Z,9Z,12Z,15Z,18Z,21Z)-tetracosahexaenoate [cytoplasm]. fatty acid transport via diffusion, no gene assigned.
- (6Z,9Z,12Z,15Z,18Z)-tetracosapentaenoate [extracellular space] ⇌ (6Z,9Z,12Z,15Z,18Z)-tetracosapentaenoate [cytoplasm]. fatty acid transport via diffusion, no gene assigned.
- water [cytoplasm] + (6S)-5,6,7,8-tetrahydrofolate(2-) [extracellular space] ⇌ water [extracellular space] + (6S)-5,6,7,8-tetrahydrofolate(2-) [cytoplasm]. tetrahydrofolate transport via anion exchange, encoded by HGNC:10937.
- proton [cytoplasm] + thiamine(1+) [extracellular space] ⇌ proton [extracellular space] + thiamine(1+) [cytoplasm]. Thiamine transport in via proton  antiport, encoded by HGNC:10938 or HGNC:16266.
- thymidine [extracellular space] → thymidine [cytoplasm]. thymd transport, encoded by HGNC:11003 or HGNC:11004.
- proton [extracellular space] + thymidine [extracellular space] ⇌ proton [cytoplasm] + thymidine [cytoplasm]. thymidine transport in via proton symport reversible, encoded by HGNC:16484.
- thymine [extracellular space] ⇌ thymine [cytoplasm]. thymine reversible transport via facilated diffusion, encoded by HGNC:11004.
- all-cis-5,8,11,14,17-icosapentaenoate [extracellular space] ⇌ all-cis-5,8,11,14,17-icosapentaenoate [cytoplasm]. fatty acid transport via diffusion, no gene assigned.
- ATP(4-) [cytoplasm] + water [cytoplasm] + testosterone 17-glucosiduronic acid [cytoplasm] → ADP(3-) [cytoplasm] + proton [cytoplasm] + hydrogenphosphate [cytoplasm] + testosterone 17-glucosiduronic acid [extracellular space]. glucuronidated compound transport, encoded by HGNC:51.
- testosterone [extracellular space] ⇌ testosterone [cytoplasm]. Testosterone transport, no gene assigned.
- myristate [extracellular space] ⇌ myristate [cytoplasm]. tetradecanoate (transport), encoded by HGNC:10996.
- uracil [extracellular space] ⇌ uracil [cytoplasm]. uracil transport via facilated diffusion, encoded by HGNC:11004.
- Urea [extracellular space] ⇌ Urea [cytoplasm]. Urea transport via facilitate diffusion, encoded by HGNC:10918 or HGNC:10919 or HGNC:11036 or HGNC:11040.
- water [extracellular space] + Urea [extracellular space] ⇌ water [cytoplasm] + Urea [cytoplasm]. urea, water cotransport, encoded by HGNC:11036.
- uridine [extracellular space] ⇌ uridine [cytoplasm]. uridine facilated transport in cytosol, encoded by HGNC:11003 or HGNC:11004.
- trans-vaccenate [extracellular space] ⇌ trans-vaccenate [cytoplasm]. fatty acid transport via diffusion, no gene assigned.
- calciol [cytoplasm] → calciol [extracellular space]. Vitamin D3 release, no gene assigned.
- 16-hydroxypalmitate [extracellular space] ⇌ 16-hydroxypalmitate [cytoplasm]. xenobiotic transport, no gene assigned.
- 7alpha,26-dihydroxycholesterol [cytoplasm] ⇌ 7alpha,26-dihydroxycholesterol [extracellular space]. 27 trihydroxy cholesterol transport, no gene assigned.
- xylitol [extracellular space] ⇌ xylitol [cytoplasm]. Xylitol transport via passive diffusion, no gene assigned.
- pyridoxal 5'-phosphate(2-) [extracellular space] ⇌ pyridoxal 5'-phosphate(2-) [cytoplasm]. Diffusion, no gene assigned.
- UTP(4-) [cytoplasm] ⇌ UTP(4-) [extracellular space]. Facilitated diffusion, no gene assigned.
- ATP(4-) [endoplasmic reticulum] + cholesterol [endoplasmic reticulum] + water [endoplasmic reticulum] → ADP(3-) [endoplasmic reticulum] + cholesterol [extracellular space] + proton [endoplasmic reticulum] + hydrogenphosphate [endoplasmic reticulum]. ATP-binding Cassette (ABC) TCDB:3.A.1.204.5, encoded by HGNC:13886 and HGNC:13887.
- ATP(4-) [cytoplasm] ⇌ ATP(4-) [extracellular space]. ATP Exporter (ATP-E) TCDB:9.A.6.1.1, no gene assigned.
- formaldehyde [extracellular space] ⇌ formaldehyde [cytoplasm]. Free diffusion, no gene assigned.
- ATP(4-) [cytoplasm] + glutathionate(1-) [cytoplasm] + water [cytoplasm] → ADP(3-) [cytoplasm] + glutathionate(1-) [extracellular space] + proton [cytoplasm] + hydrogenphosphate [cytoplasm]. ATP-binding Cassette (ABC) TCDB:3.A.1.208.15, encoded by HGNC:56.
- estrone 3-sulfate(1-) [extracellular space] ⇌ estrone 3-sulfate(1-) [cytoplasm]. Organic anion transporter 5 Utilized transport, encoded by HGNC:18057.
- dodecanoate [extracellular space] → dodecanoate [cytoplasm]. Proposed Fatty Acid Transporter (FAT) TCDB:4.C.1.1.5, no gene assigned.
- ATP(4-) [cytoplasm] + coenzyme A(4-) [cytoplasm] + linoleate [extracellular space] → AMP(2-) [cytoplasm] + linoleoyl-CoA [cytoplasm] + diphosphate(3-) [cytoplasm]. uptake of linoleic acid by the enterocytes, no gene assigned.
- proton [extracellular space] + nicotinic acid [extracellular space] → proton [cytoplasm] + nicotinic acid [cytoplasm]. Transport of Nicotinate, encoded by HGNC:8494.
- coenzyme Q10 [extracellular space] ⇌ coenzyme Q10 [cytoplasm]. Transport of q10, no gene assigned.
- iron(2+) [extracellular space] + proton [extracellular space] → iron(2+) [cytoplasm] + proton [cytoplasm]. uptake of food iron by DMT1 transporter, encoded by HGNC:10908.
- ubiquinol-10 [cytoplasm] ⇌ ubiquinol-10 [extracellular space]. transport of ubiquinol into lymph, no gene assigned.
- S-sulfo-L-cysteine [cytoplasm] ⇌ S-sulfo-L-cysteine [extracellular space]. Exit of sulfocysteine into extra-cellular space, no gene assigned.
- 5'-S-methyl-5'-thioadenosine [extracellular space] ⇌ 5'-S-methyl-5'-thioadenosine [cytoplasm]. Transport of 5-S-methyl-5-thioadenosine, no gene assigned.
- S-adenosyl-L-homocysteine [extracellular space] ⇌ S-adenosyl-L-homocysteine [cytoplasm]. Transport of S-adenosyl-L-homocysteine, no gene assigned.
- ATP(4-) [cytoplasm] + 17beta-estradiol 3-glucosiduronic acid [extracellular space] + water [cytoplasm] → ADP(3-) [cytoplasm] + 17beta-estradiol 3-glucosiduronic acid [cytoplasm] + proton [cytoplasm] + hydrogenphosphate [cytoplasm]. 17beta-estradiol 3-glucosiduronic acid transport by ABCA8, encoded by HGNC:38.
- ATP(4-) [cytoplasm] + estrone 3-sulfate(1-) [extracellular space] + water [cytoplasm] → ADP(3-) [cytoplasm] + estrone 3-sulfate(1-) [cytoplasm] + proton [cytoplasm] + hydrogenphosphate [cytoplasm]. estrone-sulphate transport by ABCA8, encoded by HGNC:38.
- glycerol [extracellular space] + water [extracellular space] ⇌ glycerol [cytoplasm] + water [cytoplasm]. water and glycerol transport by AQP, encoded by HGNC:16029 or HGNC:636 or HGNC:640 or HGNC:643.
- ATP(4-) [cytoplasm] + water [cytoplasm] + leukotriene C4(2-) [extracellular space] → ADP(3-) [cytoplasm] + proton [cytoplasm] + leukotriene C4(2-) [cytoplasm] + hydrogenphosphate [cytoplasm]. leukotriene transport by ABCA8, encoded by HGNC:38.
- ATP(4-) [cytoplasm] + water [cytoplasm] + taurocholate [extracellular space] → ADP(3-) [cytoplasm] + proton [cytoplasm] + hydrogenphosphate [cytoplasm] + taurocholate [cytoplasm]. bile acid transport by ABCA8, encoded by HGNC:38.
- 5-methyltetrahydrofolate(2-) [extracellular space] + water [cytoplasm] ⇌ 5-methyltetrahydrofolate(2-) [cytoplasm] + water [extracellular space]. 5-methyltetrahydrofolate transport via anion exchange, encoded by HGNC:10937.
- 5-methyltetrahydrofolate(2-) [cytoplasm] → 5-methyltetrahydrofolate(2-) [extracellular space]. transport of THF into the protal blood, no gene assigned.
- ATP(4-) [cytoplasm] + bis(beta-glucosyluronate)bilirubin [cytoplasm] + water [cytoplasm] → ADP(3-) [cytoplasm] + bis(beta-glucosyluronate)bilirubin [extracellular space] + proton [cytoplasm] + hydrogenphosphate [cytoplasm]. bilirubin beta-diglucuronide transport MDR, encoded by HGNC:51 or HGNC:53 or HGNC:54.
- bis(beta-glucosyluronate)bilirubin [extracellular space] ⇌ bis(beta-glucosyluronate)bilirubin [cytoplasm]. Organic anion transporter 5 Utilized transport, encoded by HGNC:18057.
- ATP(4-) [cytoplasm] + mono(glucosyluronic acid)bilirubin(2-) [cytoplasm] + water [cytoplasm] → ADP(3-) [cytoplasm] + mono(glucosyluronic acid)bilirubin(2-) [extracellular space] + proton [cytoplasm] + hydrogenphosphate [cytoplasm]. bilirubin monoglucuronide transport MDR, encoded by HGNC:51.
- mono(glucosyluronic acid)bilirubin(2-) [extracellular space] ⇌ mono(glucosyluronic acid)bilirubin(2-) [cytoplasm]. Organic anion transporter 5 Utilized transport, encoded by HGNC:18057.
- (15Z)-tetracosenoate [extracellular space] ⇌ (15Z)-tetracosenoate [cytoplasm]. fatty acid transport via diffusion, no gene assigned.
- beta-alanine [cytoplasm] ⇌ beta-alanine [extracellular space]. Amino acid transporter ATB0+ Facilitated diffusion, no gene assigned.
- beta-alanine [extracellular space] + chloride [extracellular space] + 2 sodium(1+) [extracellular space] → beta-alanine [cytoplasm] + chloride [cytoplasm] + 2 sodium(1+) [cytoplasm]. transport of beta alanine into the intestinal cells by beta transport system, encoded by HGNC:11052.
- chloride [extracellular space] + 2 sodium(1+) [extracellular space] + taurine [extracellular space] → chloride [cytoplasm] + 2 sodium(1+) [cytoplasm] + taurine [cytoplasm]. transport of taurine into the intestinal cells by beta transport system, encoded by HGNC:11052.